One subsystem of AGORA2 Clostridium tyrobutyricum DSM 2637, a genome-scale metabolic model of Clostridium tyrobutyricum DSM 2637, version 2.01: 3 reactions and 6 genes.

- 2-Dehydro-3-deoxy-D-galactonate 6-phosphate <-> Glyceraldehyde 3-phosphate + Pyruvate in the cytosol. 2-dehydro-3-deoxy-6-phosphogalactonate aldolase (EC 4.1.2.21), encoded by g.207086.CDS.2668.
- D-Glucose 1-phosphate + H+ + UTP <-> Diphosphate + UDPglucose in the cytosol. UTP-Glucose-1-Phosphate Uridylyltransferase (EC 2.7.7.9), encoded by g.207086.CDS.1666 or g.207086.CDS.2518 or g.207086.CDS.3009 or g.207086.CDS.1244.
- UDPglucose <-> UDP-D-galactose(2-) in the cytosol. UDPglucose 4-Epimerase (EC 5.1.3.2), encoded by g.207086.CDS.2232.

Subsystem: Galactose metabolism